Glycerolipid metabolism in Parageobacillus toebii
Subsystem of Parageobacillus_toebii_MAG_02_testmultiplegenomes (TheMEMOLab/SalmonMicrobialGenomeAtlas_SMGA), a genome-scale metabolic model of Parageobacillus toebii. It holds 4 reactions and 8 genes.
The model file names no subsystems; reactions are grouped by the subsystem or pathway that their identifiers have in BiGG, VMH, KEGG or MetaCyc, so a group may be only a fragment of its pathway.

1. ATP glycerol 3 phosphotransferase, EC 2.7.1.30
   ATP + Glycerol -> H+ + ADP + Glycerol 3-phosphate  (cytosol)
   Genes: Parageobacillus_toebii_MAG_02__testmultiplegenomes.RAST.CDS.875

2. glycerol NAD plus 2 oxidoreductase, EC 1.1.1.6
   NAD+ + Glycerol <-> H+ + NADH + Dihydroxyacetone  (cytosol)
   Genes: Parageobacillus_toebii_MAG_02__testmultiplegenomes.RAST.CDS.267

3. Glycerol NAD plus oxidoreductase, EC 1.1.1.-, 1.1.1.1, 1.1.1.21
   NAD+ + Glycerol <-> H+ + NADH + D-Glyceraldehyde  (cytosol)
   Genes: Parageobacillus_toebii_MAG_02__testmultiplegenomes.RAST.CDS.206 or Parageobacillus_toebii_MAG_02__testmultiplegenomes.RAST.CDS.1099 or Parageobacillus_toebii_MAG_02__testmultiplegenomes.RAST.CDS.109

4. D Glyceraldehyde NAD plus oxidoreductase, EC 1.2.1.3
   H2O + NAD+ + D-Glyceraldehyde -> 2 H+ + NADH + glyc_R  (cytosol)
   Genes: Parageobacillus_toebii_MAG_02__testmultiplegenomes.RAST.CDS.1098 or Parageobacillus_toebii_MAG_02__testmultiplegenomes.RAST.CDS.108 or Parageobacillus_toebii_MAG_02__testmultiplegenomes.RAST.CDS.1208

Genes: Parageobacillus_toebii_MAG_02__testmultiplegenomes.RAST.CDS.875, Parageobacillus_toebii_MAG_02__testmultiplegenomes.RAST.CDS.267, Parageobacillus_toebii_MAG_02__testmultiplegenomes.RAST.CDS.206, Parageobacillus_toebii_MAG_02__testmultiplegenomes.RAST.CDS.1099, Parageobacillus_toebii_MAG_02__testmultiplegenomes.RAST.CDS.109, Parageobacillus_toebii_MAG_02__testmultiplegenomes.RAST.CDS.1098, Parageobacillus_toebii_MAG_02__testmultiplegenomes.RAST.CDS.108, Parageobacillus_toebii_MAG_02__testmultiplegenomes.RAST.CDS.1208